A KEGG organism pathway
Organism: Sulfitobacter sp. D7 (Prokaryotes > Bacteria > Alphaproteobacteria > Sulfitobacter)
Genes are placed on KEGG's reference pathway by orthology. The organism may not use every step.

## Reactions
  L-Aspartate => 4-Phospho-L-aspartate. ATP + L-Aspartate <=> ADP + 4-Phospho-L-aspartate (R00480, EC 2.7.2.4). Catalysed by aspartate kinase: B5M07_12925, B5M07_16470.
  Sulfate => Adenylyl sulfate. ATP + Sulfate <=> Diphosphate + Adenylyl sulfate (R00529, EC 2.7.7.4). Catalysed by sulfate adenylyltransferase: B5M07_13635.
  Pyruvate + L-Aspartate 4-semialdehyde => (2S,4S)-4-Hydroxy-2,3,4,5-tetrahydrodipicolinate. L-Aspartate 4-semialdehyde + Pyruvate <=> (2S,4S)-4-Hydroxy-2,3,4,5-tetrahydrodipicolinate + H2O (R10147, EC 4.3.3.7). Catalysed by 4-hydroxy-tetrahydrodipicolinate synthase: B5M07_15855, B5M07_17120.
  (2S,4S)-4-Hydroxy-2,3,4,5-tetrahydrodipicolinate => 2,3,4,5-Tetrahydrodipicolinate. 2,3,4,5-Tetrahydrodipicolinate + NAD+ + H2O <=> (2S,4S)-4-Hydroxy-2,3,4,5-tetrahydrodipicolinate + NADH + H+ (R04198, EC 1.17.1.8). Catalysed by 4-hydroxy-tetrahydrodipicolinate reductase: B5M07_02150.
  (2S,4S)-4-Hydroxy-2,3,4,5-tetrahydrodipicolinate => 2,3,4,5-Tetrahydrodipicolinate. 2,3,4,5-Tetrahydrodipicolinate + NADP+ + H2O <=> (2S,4S)-4-Hydroxy-2,3,4,5-tetrahydrodipicolinate + NADPH + H+ (R04199, EC 1.17.1.8). Catalysed by 4-hydroxy-tetrahydrodipicolinate reductase: B5M07_02150.
  (S)-4-Hydroxymandelate => 4-Hydroxyphenylglyoxylate. (S)-4-Hydroxymandelate + Oxygen <=> 4-Hydroxyphenylglyoxylate + Hydrogen peroxide (R06633, EC 1.1.3.46). Catalysed by 4-hydroxymandelate oxidase: B5M07_08410.

## Other genes on the map
  B5M07_01855: aspartate-semialdehyde dehydrogenase [K00133; EC 1.2.1.11]

This pathway is Monobactam biosynthesis - Sulfitobacter sp. D7.
KEGG pathway suld00261
Class: Metabolism > Biosynthesis of other secondary metabolites
